One subsystem of SRR9222409.asm1 (Gibbons-Lab/2021_microbiome_course_data), a genome-scale metabolic model of an organism or community that the file does not name: 6 reactions and 6 genes.
The model file names no subsystems; reactions are grouped by the subsystem or pathway that their identifiers have in BiGG, VMH, KEGG or MetaCyc, so a group may be only a fragment of its pathway.

1. GABA transport via ABC system  periplasm
   4-Aminobutanoate [periplasm] + ATP [cytosol] + H2O [cytosol] => 4-Aminobutanoate [cytosol] + ADP [cytosol] + H+ [cytosol] + Phosphate [cytosol]
   Genes: k141_10_71 and k141_10_73

2. Carnosine transport via ABC system  periplasm
   ATP [cytosol] + L-Carnosine [periplasm] + H2O [cytosol] => ADP [cytosol] + L-Carnosine [cytosol] + H+ [cytosol] + Phosphate [cytosol]

3. Phenylacetaldehyde transport via ABC system  periplasm
   ATP [cytosol] + H2O [cytosol] + Phenylacetaldehyde [periplasm] => ADP [cytosol] + H+ [cytosol] + Phenylacetaldehyde [cytosol] + Phosphate [cytosol]
   Genes: k141_9_163

4. Phenyl ethylamine transport via ABC system  periplasm
   ATP [cytosol] + H2O [cytosol] + Phenethylamine [periplasm] => ADP [cytosol] + H+ [cytosol] + Phenethylamine [cytosol] + Phosphate [cytosol]
   Genes: k141_9_163

5. Siroheme transport via ABC system  periplasm to cytosol
   ATP [cytosol] + H2O [cytosol] + Siroheme [periplasm] => ADP [cytosol] + H+ [cytosol] + Phosphate [cytosol] + Siroheme [cytosol]
   Genes: k141_24_15 and k141_34_50

6. Urea transport via ABC system (periplasm)
   ATP [cytosol] + H2O [cytosol] + Urea [periplasm] => ADP [cytosol] + H+ [cytosol] + Phosphate [cytosol] + Urea [cytosol]
   Genes: k141_9_136
   Rhea 32803, 32804; MetaNetX MNXR105155

Subsystem: Transport, ABC system